# Cardiolipin Biosynthesis CL(a-13:0/a-15:0/i-22:0/i-17:0) (SMP0044264, PW045168)

Organism: Homo sapiens
Category: Disease

## Reactions
1. NADH + Dihydroxyacetone phosphate + Hydrogen Ion => NAD + Glycerol 3-phosphate; catalysed by Glycerol-3-phosphate dehydrogenase [NAD(+)], cytoplasmic (GPD1)
2. Anteisotridecanoyl-CoA + Glycerol 3-phosphate => Coenzyme A + LPA(a-13:0/0:0); catalysed by Glycerol-3-phosphate acyltransferase 1, mitochondrial (GPAM)
3. Anteisopentadecanoyl-CoA + LPA(a-13:0/0:0) => Coenzyme A + PA(a-13:0/a-15:0); catalysed by 1-acyl-sn-glycerol-3-phosphate acyltransferase epsilon (AGPAT5)
4. Cytidine triphosphate + PA(a-13:0/a-15:0) => CDP-DG(a-13:0/a-15:0) + Pyrophosphate; catalysed by Phosphatidate cytidylyltransferase 2 (CDS2); EC 2.7.7.41
5. CDP-DG(a-13:0/a-15:0) + Glycerol 3-phosphate => Cytidine monophosphate + PGP(a-13:0/a-15:0); catalysed by CDP-diacylglycerol--glycerol-3-phosphate 3-phosphatidyltransferase, mitochondrial (PGS1); EC 2.7.8.5
6. Water + PGP(a-13:0/a-15:0) => PG(a-13:0/a-15:0) + Phosphate; catalysed by Phosphatidylglycerophosphatase and protein-tyrosine phosphatase 1 (PTPMT1)
7. PG(a-13:0/a-15:0) + CDP-DG(i-22:0/i-17:0) => Cytidine monophosphate + CL(a-13:0/a-15:0/i-22:0/i-17:0); catalysed by Cardiolipin synthase (CRLS1)

## Linked pathways
Glycolysis via Dihydroxyacetone phosphate

## Proteins
Phosphatidate cytidylyltransferase 2 (CDS2, O95674); Cardiolipin synthase (CRLS1, Q9UJA2); CDP-diacylglycerol--glycerol-3-phosphate 3-phosphatidyltransferase, mitochondrial (PGS1, Q32NB8); Glycerol-3-phosphate acyltransferase 1, mitochondrial (GPAM, Q9HCL2); Glycerol-3-phosphate dehydrogenase [NAD(+)], cytoplasmic (GPD1, P21695); Phosphatidylglycerophosphatase and protein-tyrosine phosphatase 1 (PTPMT1, Q8WUK0); 1-acyl-sn-glycerol-3-phosphate acyltransferase epsilon (AGPAT5, Q9NUQ2)

## Metabolites
Anteisopentadecanoyl-CoA; Anteisotridecanoyl-CoA; CDP-DG(a-13:0/a-15:0); CDP-DG(i-22:0/i-17:0); CL(a-13:0/a-15:0/i-22:0/i-17:0); Coenzyme A; Cytidine monophosphate; Cytidine triphosphate; Dihydroxyacetone phosphate; Glycerol 3-phosphate; Hydrogen Ion; LPA(a-13:0/0:0); NAD; NADH; PA(a-13:0/a-15:0); PG(a-13:0/a-15:0); PGP(a-13:0/a-15:0); Phosphate; Pyrophosphate; Water

## Summary
Cardiolipin (CL) is an important component of the inner mitochondrial membrane where it constitutes about 20% of the total lipid composition. It is essential for the optimal function of numerous enzymes that are involved in mitochondrial energy metabolism. (Wikipedia) Cardiolipin biosynthesis occurs mainly in the mitochondria, but there also exists an alternative synthesis route for CDP-diacylglycerol that takes place in the endoplasmic reticulum. This second route may supplement this pathway. All membrane-localized enzymes are coloured dark green in the image. First, dihydroxyacetone phosphate (or glycerone phosphate) from glycolysis is used by the cytosolic enzyme glycerol-3-phosphate dehydrogenase [NAD(+)] to synthesize sn-glycerol 3-phosphate. Second, the mitochondrial outer membrane enzyme glycerol-3-phosphate acyltransferase esterifies an acyl-group to the sn-1 position of sn-glycerol 3-phosphate to form 1-acyl-sn-glycerol 3-phosphate (lysophosphatidic acid or LPA). Third, the enzyme 1-acyl-sn-glycerol-3-phosphate acyltransferase converts LPA into phosphatidic acid (PA or 1,2-diacyl-sn-glycerol 3-phosphate) by esterifying an acyl-group to the sn-2 position of the glycerol backbone. PA is then transferred to the inner mitochondrial membrane to continue cardiolipin synthesis. Fourth, magnesium-dependent phosphatidate cytidylyltransferase catalyzes the conversion of PA into CDP-diacylglycerol. Fifth, CDP-diacylglycerol--glycerol-3-phosphate 3-phosphatidyltransferase synthesizes phosphatidylglycerophosphate (PGP). Sixth, phosphatidylglycerophosphatase and protein-tyrosine phosphatase dephosphorylates PGP to form phosphatidylglycerol (PG). Last, cardiolipin synthase catalyzes the synthesis of cardiolipin by transferring a phosphatidyl group from a second CDP-diacylglycerol to PG. It requires a divalent metal cation cofactor. Newly synthesized cardiolipins undergo remodeling, a process carried out by the enzyme tafazzin. A mutated tafazzin gene disrupts this post-synthetic remodeling and causes Barth syndrome (BTHS), an X-linked human disease (PMID: 16973164). BTHS patients seem to lack acyl specificity and consequently, many potential cardiolipin species can exist (PMID: 16226238).

## References
PMID 16678169, PMID 21173190, PMID 22409430, PMID 18238778, PMID 16460752, PMID 24549054, PMID 7772607, PMID 14702039, PMID 17974005